C_acetobutylicum (DriesClose/Validation-PaRMMoSaHN): 4,5-dichlorocatechol degradation
Organism: an organism or community that the file does not name
14 reactions and 2 genes.

1. 3-oxoadipate:NAD+ oxidoreductase (rxn02141_c0), EC 1.3.1.32
   H+ + NADH + Maleylacetate -> NAD + 3-Oxoadipate  (cytosol)
   Genes: BCPNCO_18690
   KEGG R02988; MetaNetX MNXR107871

2. 3-oxoadipate:NADP+ oxidoreductase (rxn02142_c0), EC 1.3.1.32
   H+ + NADPH + Maleylacetate -> NADP + 3-Oxoadipate  (cytosol)
   Genes: BCPNCO_18690
   KEGG R02989; MetaNetX MNXR107872

3. 2-Chloro-2,5-dihydro-5-oxofuran-2-acetate lyase (decyclizing) (rxn02970_c0), EC 5.5.1.7
   2-Chloro-5-oxo-2,5-dihydrofuran-2-acetate <-> H+ + 3-Chloro-cis,cis-muconate  (cytosol)
   Genes: BCPNCO_01100

4. rxn06910 (rxn06910_c0), EC 5.5.1.7
   3-Chloro-cis,cis-muconate <-> Cl- + 4-Carboxymethylenebut-2-en-4-olide  (cytosol)
   Genes: BCPNCO_01100
   KEGG R05391; MetaNetX MNXR109539

5. rxn03693 (rxn03693_c0), EC 5.5.1.7
   Cl- + trans-2-Chlorodienelactone <-> 2,5-Dichloro-cis,cis-muconate  (cytosol)
   Genes: BCPNCO_01100
   KEGG R05392; MetaNetX MNXR109540

6. 2-chloro-2,5-dihydro-5-oxofuran-2-acetate lyase (rxn04649_c0), EC 5.5.1.7
   2,3,5-Trichloro-cis,cis-muconate <-> Cl- + 2,5-Dichloro-carboxymethylenebut-2-en-4-olide  (cytosol)
   Genes: BCPNCO_01100
   KEGG R06834; MetaNetX MNXR110579

7. 2-chloro-2,5-dihydro-5-oxofuran-2-acetate lyase (decyclizing) (rxn07169_c0), EC 5.5.1.7
   2-Chloro-cis,cis-muconate <-> Cl- + trans-4-Carboxymethylenebut-2-en-4-olide  (cytosol)
   Genes: BCPNCO_01100
   KEGG R06840; MetaNetX MNXR110584

8. 2,3,5-trichlorodienelactone lyase (decyclizing) (rxn15997_c0), EC 5.5.1.7
   Tetrachloro-cis,cis-muconate <-> Cl- + 2,3,5-Trichlorodienelactone  (cytosol)
   Genes: BCPNCO_01100

9. chloromuconate cycloisomerase (rxn16079_c0), EC 5.5.1.7
   3,5-Dichloro-2-methylmuconolactone <-> H+ + Cl- + 3-Chloro-2-methyldienelactone  (cytosol)
   Genes: BCPNCO_01100

10. chloromuconate cycloisomerase (rxn16083_c0), EC 5.5.1.7
   3,5-Dichloro-2-methylmuconate <-> Cl- + 2-Chloro-5-methyl-cis-dienelactone  (cytosol)
   Genes: BCPNCO_01100

11. 4-Methylmuconolactone lyase (decyclizing) (rxn03612_c0), EC 5.5.1.1
   4-Methylmuconolactone <-> H+ + 3-Methyl-cis,cis-muconate  (cytosol)
   Genes: BCPNCO_01100
   KEGG R05300; MetaNetX MNXR109464

12. 5-fluoromuconolactone lyase (decyclizing) (rxn07907_c0), EC 5.5.1.7
   H+ + 2-Fluoro-cis,cis-muconate -> 5-Fluoromuconolactone  (cytosol)
   Genes: BCPNCO_01100
   KEGG R08119; MetaNetX MNXR111698

13. chloromuconate chloromuconate (rxn16077_c0), EC 5.5.1.7
   H+ + 3,5-Dichloro-2-methylmuconate <-> 3,5-Dichloro-2-methylmuconolactone  (cytosol)
   Genes: BCPNCO_01100

14. maleylacetate reductase (rxn16086_c0), EC 1.3.1.32
   H+ + NADH + 5-Methylmaleylacetate -> NAD + 2-Methyl-3-oxoadipate  (cytosol)
   Genes: BCPNCO_18690